filtered-Reactions.tbl (DriesClose/Validation-PaRMMoSaHN): ethylene glycol degradation
Organism: an organism or community that the file does not name
6 reactions and 3 genes.

1. 1,2-Ethanediol:NAD+ oxidoreductase, EC 1.1.1.77
   NAD + 1,2-Ethanediol <=> H+ + NADH + Glycolaldehyde  (cytosol)
   Genes: BCPNCO_19285 or BCPNCO_19935

2. glycolaldehyde:NAD+ oxidoreductase, EC 1.2.1.21
   H2O + NAD + Glycolaldehyde <=> 2 H+ + NADH + Glycolate  (cytosol)
   Genes: BCPNCO_19415

3. Propane-1,2-diol:NAD+ oxidoreductase, EC 1.1.1.77
   NAD + 1,2-Propanediol <=> H+ + NADH + L-Lactaldehyde  (cytosol)
   Genes: BCPNCO_19285 or BCPNCO_19935

4. (S)-lactaldehyde:NAD+ oxidoreductase, EC 1.2.1.21
   H2O + NAD + L-Lactaldehyde => 2 H+ + NADH + L-Lactate  (cytosol)
   Genes: BCPNCO_19415

5. (S)-Propane-1,2-diol:NAD+ oxidoreductase, EC 1.1.1.77
   NAD + (2S)-propane-1,2-diol <=> H+ + NADH + L-Lactaldehyde  (cytosol)
   Genes: BCPNCO_19285 or BCPNCO_19935

6. (R)-Propane-1,2-diol:NAD+ oxidoreductase, EC 1.1.1.77
   NAD + (R)-1,2-Propanediol <=> H+ + NADH + D-Lactaldehyde  (cytosol)
   Genes: BCPNCO_19285 or BCPNCO_19935

Genes: BCPNCO_19415, BCPNCO_19285, BCPNCO_19935